Methane metabolism in Marinithermus hydrothermalis (strain DSM 14884 / JCM 11576 / T1)
Subsystem of Path2Models BMID000000140321, a genome-scale metabolic model of Marinithermus hydrothermalis (strain DSM 14884 / JCM 11576 / T1). It holds 25 reactions and 55 genes.
The model assigns no subsystems; reactions are grouped by the KEGG pathway of their KEGG reaction, so a group may be only a fragment of its pathway. Arrows are two-way because the pipeline did not curate directions.

1. D-fructose-1,6-bisphosphate D-glyceraldehyde-3-phosphate-lyase (glycerone-phosphate-forming) (MNXR2184_i), EC 4.1.2.13
   D-fructofuranose 1,6-bisphosphate(4-) <-> D-glyceraldehyde 3-phosphate + glycerone phosphate  (intracellular)
   Genes: Marky_0758

2. D-Xylulose-5-phosphate:formaldehyde glycolaldehydetransferase (MNXR14820_i), EC 2.2.1.3
   glycerone + D-glyceraldehyde 3-phosphate <-> D-xylulose 5-phosphate(2-) + formaldehyde  (intracellular)
   Genes: MetaCyc_GHEE_843_MONOMER

3. S-(hydroxymethyl)glutathione synthase (MNXR2064_i), EC 4.4.1.22
   formaldehyde + glutathione <-> S-(hydroxymethyl)glutathione(1-)  (intracellular)

4. ATP:D-fructose-6-phosphate 1-phosphotransferase (MNXR39694_i), EC 2.7.1.11
   H(+) + D-fructofuranose 1,6-bisphosphate(4-) + ADP <-> ATP + beta-D-fructofuranose 6-phosphate(2-)  (intracellular)
   Genes: Marky_1785 or Marky_0758 or Marky_1478 or MetaCyc_GHEE_1834_MONOMER

5. D-Fructose-1,6-bisphosphate 1-phosphohydrolase (MNXR39683_i), EC 3.1.3.11
   H2O + D-fructofuranose 1,6-bisphosphate(4-) <-> beta-D-fructofuranose 6-phosphate(2-) + phosphate  (intracellular)
   Genes: Marky_0758 or Marky_1478 or Marky_1785 or MetaCyc_GHEE_1520_MONOMER

6. (S)-malate:NAD+ oxidoreductase (MNXR3464_i), EC 1.1.1.299, 1.1.1.37, 1.1.1.38
   H(+) + NADH(2-) + oxaloacetate <-> NAD(+) + (S)-malate  (intracellular)
   Genes: Marky_1259 or MetaCyc_GHEE_1292_MONOMER

7. (S)-Malate:CoA ligase (ADP-forming) (MNXR9750_i), EC 6.2.1.9
   CoA + ATP + (S)-malate <-> (S)-malyl-CoA + ADP + phosphate  (intracellular)
   Genes: MetaCyc_GHEE_1413_MONOMER

8. (3S)-3-carboxy-3-hydroxypropanoyl-CoA glyoxylate-lyase (acetyl-CoA-forming) (MNXR7109_i), EC 4.1.3.24
   acetyl-CoA(4-) + glyoxylate <-> (S)-malyl-CoA  (intracellular)

9. 3-Phospho-D-glycerate:NAD+ 2-oxidoreductase (MNXR4184_i), EC 1.1.1.95
   H(+) + NADH(2-) + 3-phospho-hydroxypyruvate <-> 3-phospho-D-glycerate + NAD(+)  (intracellular)
   Genes: Marky_1168 or MetaCyc_GHEE_1199_MONOMER

10. 2-Phospho-D-glycerate 2,3-phosphomutase (MNXR4195_i), EC 5.4.2.1, 5.4.2.4
   3-phospho-D-glycerate <-> 2-phospho-D-glycerate  (intracellular)
   Genes: Marky_0155 or Marky_0419 or Marky_1995 or Marky_2214 or MetaCyc_GHEE_436_MONOMER or MetaCyc_GHEE_2048_MONOMER or MetaCyc_GHEE_2274_MONOMER or MetaCyc_GHEE_164_MONOMER

11. 2-phospho-D-glycerate hydro-lyase (phosphoenolpyruvate-forming) (MNXR1898_i), EC 4.2.1.11
   H2O + phosphoenolpyruvate <-> 2-phospho-D-glycerate  (intracellular)
   Genes: Marky_0003 or MetaCyc_GHEE_3_MONOMER

12. ATP:(R)-glycerate 2-phosphotransferase (MNXR2757_i), EC 2.7.1.165, 2.7.1.31
   H(+) + 2-phospho-D-glycerate + ADP <-> D-glycerate + ATP  (intracellular)
   Genes: MetaCyc_GHEE_706_MONOMER

13. D-Glycerate:NAD+ 2-oxidoreductase (MNXR2769_i), EC 1.1.1.26, 1.1.1.29, 1.1.1.79, 1.1.1.81
   H(+) + NADH(2-) + 3-hydroxypyruvate <-> D-glycerate + NAD(+)  (intracellular)
   Genes: Marky_0679 or Marky_0871

14. ATP:acetate phosphotransferase (MNXR390_i), EC 2.7.2.1, 2.7.2.15
   acetyl phosphate(2-) + ADP <-> acetate + ATP  (intracellular)
   Genes: Marky_1410 or MetaCyc_GHEE_1448_MONOMER

15. Acetate:CoA ligase (AMP-forming) (MNXR453_i), EC 6.2.1.1
   diphosphate(3-) + AMP + acetyl-CoA(4-) <-> CoA + acetate + ATP  (intracellular)
   Genes: Marky_1370 or Marky_1612 or Marky_1817 or Marky_1818 or MetaCyc_GHEE_1408_MONOMER or MetaCyc_GHEE_1659_MONOMER or MetaCyc_GHEE_1869_MONOMER or MetaCyc_GHEE_1870_MONOMER

16. phosphate:oxaloacetate carboxy-lyase (adding phosphate;phosphoenolpyruvate-forming) (MNXR4381_i), EC 4.1.1.31
   H(+) + oxaloacetate + phosphate <-> CO(2) + H2O + phosphoenolpyruvate  (intracellular)
   Genes: Marky_0885 or Marky_1958

17. pyruvate:ferredoxin 2-oxidoreductase (CoA-acetylating) (MNXR56605_i), EC 1.2.7.-, 1.2.7.1
   H(+) + CO(2) + reduced ferredoxin + acetyl-CoA(4-) <-> CoA + oxidized ferredoxin + pyruvate  (intracellular)
   Genes: Marky_0617 or Marky_0618 or Marky_0707 or Marky_0708 or Marky_1234 or Marky_1235 or Marky_1857

18. ATP:pyruvate,water phosphotransferase (MNXR4414_i), EC 2.7.9.2
   H2O + pyruvate + ATP <-> 2 H(+) + AMP + phosphoenolpyruvate + phosphate  (intracellular)
   Genes: Marky_0004 or MetaCyc_GHEE_1428_MONOMER

19. (R)-2-phospho-3-sulfolactate phosphohydrolase (MNXR4481_i), EC 3.1.3.71
   (2R)-2-O-phosphonato-3-sulfonatolactate(4-) + H2O <-> (R)-3-sulfolactate + phosphate  (intracellular)
   Genes: Marky_0918 or Marky_0962 or MetaCyc_GHEE_946_MONOMER or MetaCyc_GHEE_990_MONOMER

20. acetyl-CoA:phosphate acetyltransferase (MNXR4502_i), EC 2.3.1.8
   CoA + acetyl phosphate(2-) <-> acetyl-CoA(4-) + phosphate  (intracellular)
   Genes: MetaCyc_GHEE_1529_MONOMER

21. O-phospho-L-serine phosphohydrolase (MNXR4486_i), EC 3.1.3.2, 3.1.3.26, 3.1.3.3, 3.1.3.8
   H2O + O-phospho-L-serine <-> L-serine + phosphate  (intracellular)

22. L-Serine:glyoxylate aminotransferase (MNXR5465_i), EC 2.6.1.45
   L-serine + glyoxylate <-> glycine + 3-hydroxypyruvate  (intracellular)
   Genes: Marky_1509 or Marky_0482 or MetaCyc_GHEE_1200_MONOMER

23. 5,10-Methylenetetrahydrofolate:glycine hydroxymethyltransferase (MNXR2619_i), EC 2.1.2.1
   (6R)-5,10-methylenetetrahydrofolate + H2O + glycine <-> L-serine + (6S)-5,6,7,8-tetrahydrofolate  (intracellular)
   Genes: Marky_0482 or Marky_0785 or MetaCyc_GHEE_505_MONOMER

24. 5,10-methylenetetrahydromethanopterin:glycine hydroxymethyltransferase (MNXR18595_i), EC 2.1.2.-, 2.1.2.1
   H2O + glycine + 5,10-methylenetetrahydromethanopterin(3-) <-> L-serine + 5,6,7,8-tetrahydromethanopterin(3-)  (intracellular)
   Genes: Marky_0482

25. 3-Phosphoserine:2-oxoglutarate aminotransferase (MNXR32268_i), EC 2.6.1.52
   2-oxoglutarate + O-phospho-L-serine <-> 3-phospho-hydroxypyruvate + L-glutamate  (intracellular)
   Genes: MetaCyc_GHEE_1200_MONOMER